BLOOD GROUP SYNTHESIS in an organism or community that the file does not name
Subsystem of reduced_model_ZeLa_P4_Bio144 (LewisLabUCSD/iCHO3K), a genome-scale metabolic model of an organism or community that the file does not name. It holds 9 reactions and 12 genes.

- udp-n-acetyl-d-glucosamine + galactosyl glucosyl ceramide → proton + udp c9h11n2o12p2 + n-acetyl-beta-d-glucosaminyl-(1->3)-beta-d-galactosyl-(1->4)-beta-d-glucosylceramide in the Golgi apparatus. UDP-GlcNAc:betaGal beta-1,3-N-acetylglucosaminyltransferase 5, encoded by B3gnt5.
- udpgalactose + n-acetyl-beta-d-glucosaminyl-(1->3)-beta-d-galactosyl-(1->4)-beta-d-glucosylceramide → proton + udp c9h11n2o12p2 + lactoneotetraosylceramide in the Golgi apparatus. UDP-GlcNAc:betaGal beta-1,3-N-acetylglucosaminyltransferase 3, Golgi apparatus, encoded by B4galt1 or B4galt2 or B4galt3 or B4galt4 or B3gnt3.
- lactoneotetraosylceramide + udp-n-acetyl-d-glucosamine → proton + udp c9h11n2o12p2 + nlc5cer in the Golgi apparatus. UDP-GlcNAc:betaGal beta-1,3-N-acetylglucosaminyltransferase 1, encoded by B3gnt2 or B3gnt4 or B3gnt3.
- udpgalactose + nlc5cer → proton + udp c9h11n2o12p2 + nLc6Cer in the Golgi apparatus. UDP-GlcNAc:betaGal beta-1,3-N-acetylglucosaminyltransferase 3, Golgi apparatus, encoded by B4galt1 or B4galt3 or B4galt4 or B3gnt3.
- udp-n-acetyl-d-glucosamine + nLc6Cer → proton + udp c9h11n2o12p2 + nlc7cer in the Golgi apparatus. UDP-GlcNAc:betaGal beta-1,3-N-acetylglucosaminyltransferase 1, encoded by B3gnt2.
- udpgalactose + nlc7cer → proton + udp c9h11n2o12p2 + (Gal)4 (Glc)1 (GlcNAc)3 (Cer)1 in the Golgi apparatus. UDP-GlcNAc:betaGal beta-1,3-N-acetylglucosaminyltransferase 3, Golgi apparatus, encoded by B3galt1 or B3galt2 or B3galt5 or B3gnt3.
- (Gal)4 (Glc)1 (GlcNAc)3 (Cer)1 + gdp-l-fucose → proton + gdp c10h12n5o11p2 + (gal)4 (glc)1 (glcnac)3 (lfuc)1 (cer)1 in the Golgi apparatus. Alpha-(1,3)-fucosyltransferase, encoded by Fut9.
- gdp-l-fucose + (gal)4 (glc)1 (glcnac)3 (lfuc)1 (cer)1 → proton + gdp c10h12n5o11p2 + (gal)4 (glc)1 (glcnac)3 (lfuc)2 (cer)1 (13-14) in the Golgi apparatus. Alpha-(1,3)-fucosyltransferase, encoded by Fut9.
- gdp-l-fucose + (gal)4 (glc)1 (glcnac)3 (lfuc)2 (cer)1 (13-14) → proton + gdp c10h12n5o11p2 + (gal)4 (glc)1 (glcnac)3 (lfuc)3 (cer)1 (13 - 14) in the Golgi apparatus. Alpha-(1,3)-fucosyltransferase, encoded by Fut9.

Genes: B3gnt2, B3gnt4, B3gnt3, B4galt1, B4galt2, B4galt3, B4galt4, B3galt1, B3galt2, B3galt5, B3gnt5, Fut9